Valine, leucine and isoleucine degradation in Saccharomyces cerevisiae
Subsystem of Saccharomyces cerevisiae_ActSeekN-O-2881.031673918169 (SandraCastilloPriego/CarveFungi), a genome-scale metabolic model of Saccharomyces cerevisiae. It holds 6 reactions and 2 genes.
The model file names no subsystems; reactions are grouped by the subsystem or pathway that their identifiers have in BiGG, VMH, KEGG or MetaCyc, so a group may be only a fragment of its pathway.

1. L-Isoleucine:2-oxoglutarate aminotransferase (2.6.1.42) (UF01221_C)
   (S)-3-methyl-2-oxopentanoate + L-glutamate <-> 2-oxoglutarate + L-isoleucine zwitterion  (cytosol)
   Genes: NP_012682.1
   KEGG R02199

2. L-Leucine:2-oxoglutarate aminotransferase (2.6.1.6|2.6.1.42|2.6.1.67) (UF01231_C)
   4-methyl-2-oxopentanoate + L-glutamate <-> 2-oxoglutarate + L-leucine zwitterion  (cytosol)
   Genes: NP_012682.1
   KEGG R01090

3. L-Isoleucine:2-oxoglutarate aminotransferase (2.6.1.42) (UF01221_M)
   (S)-3-methyl-2-oxopentanoate + L-glutamate <-> 2-oxoglutarate + L-isoleucine zwitterion  (mitochondrion)
   Genes: NP_012078.3
   KEGG R02199

4. L-Leucine:2-oxoglutarate aminotransferase (2.6.1.6|2.6.1.42|2.6.1.67) (UF01231_M)
   4-methyl-2-oxopentanoate + L-glutamate <-> 2-oxoglutarate + L-leucine zwitterion  (mitochondrion)
   Genes: NP_012078.3
   KEGG R01090

5. L-Valine:2-oxoglutarate aminotransferase (2.6.1.6|2.6.1.42) (UF01230_C)
   3-methyl-2-oxobutanoate + L-glutamate -> 2-oxoglutarate + L-valine zwitterion  (cytosol)
   Genes: NP_012682.1
   KEGG R01214

6. L-Valine:2-oxoglutarate aminotransferase (2.6.1.6|2.6.1.42) (UF01230_M)
   3-methyl-2-oxobutanoate + L-glutamate -> 2-oxoglutarate + L-valine zwitterion  (mitochondrion)
   Genes: NP_012078.3
   KEGG R01214

Genes: NP_012682.1, NP_012078.3